Weissella_cibaria (ChildrenGutMicrobialGEMs): Glycerophospholipid metabolism
Organism: Weissella cibaria
5 reactions.

- H2O + Glycerophosphoethanolamine <=> Glycerol-3-phosphate + Aminoethanol in the cyrosol. sn-Glycero-3-phosphoethanolamine glycerophosphohydrolase (EC 3.1.4.2), no gene assigned.
- NADP + Glycerol-3-phosphate <=> H+ + NADPH + Glycerone-phosphate in the cyrosol. sn-Glycerol-3-phosphate:NADP+ 2-oxidoreductase (EC 1.1.1.261), no gene assigned.
- NAD + Glycerol-3-phosphate <=> H+ + NADH + Glycerone-phosphate in the cyrosol. sn-Glycerol-3-phosphate:NAD+ 2-oxidoreductase (EC 1.1.1.261), no gene assigned.
- CTP + Glycerol-3-phosphate => PPi + CDPglycerol in the cyrosol. CTP:sn-glycerol-3-phosphate cytidylyltransferase (EC 2.7.7.39), encoded by unknown gene.
- H2O + Glycerophosphocholine => Glycerol-3-phosphate + Choline in the cyrosol. sn-Glycero-3-phosphocholine glycerophosphohydrolase (EC 3.1.4.2), no gene assigned.